blankName (saracardoso/Metabolic_Models): Vitamin A metabolism
Organism: Homo sapiens
6 reactions and 7 genes.

1. Lecithin Retinol Acyltransferase
   PC-LD pool + retinol => 2-lysolecithin pool + retinyl-ester  (cytosol)
   Genes: LRAT
   Evidence: PMID 14596594, 1503811, 15474300 Closed in the default model.

2. Lecithin Retinol Acyltransferase (11-Cis), EC 1.14.14.1
   11-cis-retinol + PC-LD pool => 2-lysolecithin pool + retinyl-ester  (cytosol)
   Evidence: PMID 1503811

3. Lecithin Retinol Acyltransferase (9-Cis), EC 5.4.99.7
   9-cis-retinol + PC-LD pool => 2-lysolecithin pool + Fatty Acid 9-Cis-Retinol  (cytosol)
   Evidence: PMID 1503811 Closed in the default model.

4. Retinol Dehydrogenase (9-Cis, NADPH), EC 1.1.1.105
   9-cis-retinol + NADP+ => 9-cis-retinal + H+ + NADPH  (cytosol)
   Genes: RDH11 or RDH8 or RDH12 or RDH13 or SDR16C5 or RDH14
   Evidence: PMID 12226107, 12372410, 12435598, 1503811, 15258582, 15322982 Closed in the default model.

5. RE1906C, EC 2.5.1.18
   9-cis-retinal + H+ + NADPH + O2 => 4-OH-retinal + H2O + NADP+  (cytosol)
   Evidence: PMID 9647871 Closed in the default model.

6. RE1905C, EC 2.5.1.18
   11-cis-retinal + H+ + NADPH + O2 => 4-OH-9-cis-retinal + H2O + NADP+  (cytosol)
   Evidence: PMID 9647871 Closed in the default model.

Genes: LRAT, RDH11, RDH8, RDH12, RDH13, SDR16C5, RDH14